Benzoxazinoid biosynthesis in Leptospirillum ferriphilum (strain ML-04)
Subsystem of Path2Models BMID000000142241, a genome-scale metabolic model of Leptospirillum ferriphilum (strain ML-04). It holds 1 reaction and 1 gene.
The model assigns no subsystems; reactions are grouped by the KEGG pathway of their KEGG reaction, so a group may be only a fragment of its pathway. Arrows are two-way because the pipeline did not curate directions.

reaction | equation | compartment | EC | gene rule | PMID
MNXR5141_i: (1S,2R)-1-C-(indol-3-yl)glycerol 3-phosphate D-glyceraldehyde-3-phosphate-lyase | indole + D-glyceraldehyde 3-phosphate ⇌ (1S,2R)-1-C-(indol-3-yl)glycerol 3-phosphate(2-) | intracellular | 4.1.2.8, 4.2.1.20 | LFML04_1941 | -